iJB1325_ATCC1015 (ModelSEED/ModelSEEDDatabase): Reactions with no subsystem (part 6 of 7)
Organism: an organism or community that the file does not name
1493 reactions and 1153 genes.

reaction | equation | compartment | EC | gene rule | PMID
3-ketoacyl-CoA thiolase | 3-oxoundecanoyl-CoA + CoA => Acetyl coenzyme A + Nonanoyl-CoA (mitochondrial) | mitochondria | 2.3.1.16 | 46947 or 55007 or 38275 or 50823 | -
Acyl-CoA dehydrogenase | Nonanoyl-CoA (mitochondrial) + FAD (mitochondrial) => Non-2-enoyl-CoA + FADH2 (mitochondrial) | mitochondria | 1.3.99.3 | 128861 or 1112798 | -
Enoyl-CoA hydratase | Non-2-enoyl-CoA + Water (mitochondrial) => 3-hydroxynonanoyl-CoA | mitochondria | 4.2.1.17 | 1115649 or 1106171 or 197480 | -
3-hydroxyacyl-CoA dehydrogenase | 3-hydroxynonanoyl-CoA + NAD+ (mitochondrial) => 3-oxononanoyl-CoA + NADH (mitochondrial) | mitochondria | 1.1.1.35 | 1115649 or 43844 | -
3-ketoacyl-CoA thiolase | 3-oxononanoyl-CoA + CoA => Acetyl coenzyme A + Heptanoyl-CoA + 6 H+ | mitochondria | 2.3.1.16 | 46947 or 55007 or 38275 or 50823 | -
Acyl-CoA dehydrogenase | Heptanoyl-CoA + FAD (mitochondrial) => Hept-2-enoyl-CoA + FADH2 (mitochondrial) | mitochondria | 1.3.99.3 | 128861 or 1112798 | -
Enoyl-CoA hydratase | Hept-2-enoyl-CoA + Water (mitochondrial) => 3-hydroxyheptanoyl-CoA | mitochondria | 4.2.1.17 | 1115649 or 1106171 or 197480 | -
3-hydroxyacyl-CoA dehydrogenase | 3-hydroxyheptanoyl-CoA + NAD+ (mitochondrial) => 3-oxoheptanoyl-CoA + NADH (mitochondrial) | mitochondria | 1.1.1.35 | 1115649 or 43844 | -
3-ketoacyl-CoA thiolase | 3-oxoheptanoyl-CoA + CoA + 6 H+ => Acetyl coenzyme A + Pentanoyl-CoA | mitochondria | 2.3.1.16 | 46947 or 55007 or 38275 or 50823 | -
Isovaleryl-CoA dehydrogenase | 3-methylbutanoyl-CoA; isovaleryl-CoA + FAD (mitochondrial) => 3-Methylcrotonyl-CoA; 3-methylbut-2-enoyl-CoA + FADH2 (mitochondrial) | mitochondria | 1.3.8.4 | 1184356 | -
3-methylcrotonyl-CoA carboxylase | 3-Methylcrotonyl-CoA; 3-methylbut-2-enoyl-CoA + ATP (mitochondrial) + CO2 + Water (mitochondrial) => trans-3-methylglutaconyl-CoA + ADP (mitochondrial) + Orthophosphate (mitochondrial) | mitochondria | 6.4.1.4 | 1174230 and 1105289 | -
Methylglutaconyl-CoA hydratase | trans-3-methylglutaconyl-CoA + Water (mitochondrial) => (3S)-3-hydroxy-3-methylglutaryl-CoA | mitochondria | 4.2.1.18 | 197480 | -
Hydroxymethylglutaryl-CoA lyase | (3S)-3-hydroxy-3-methylglutaryl-CoA => Acetyl coenzyme A + Acetoacetate | mitochondria | 4.1.3.4 | 1122037 | -
Short-chain acyl-CoA synthetase | Acetoacetate + ATP (mitochondrial) + CoA => Acetoacetyl coenzyme A + ADP (mitochondrial) + Orthophosphate (mitochondrial) | mitochondria | - | - | -
Isobutyryl-CoA dehydrogenase | Isobutyryl-CoA + FAD (mitochondrial) => Methacrylyl-CoA + FADH2 (mitochondrial) | mitochondria | 1.3.99.- | 205484 | -
Enoyl-CoA hydratase | Methacrylyl-CoA + Water (mitochondrial) => (S)-3-hydroxyisobutyryl-CoA | mitochondria | - | 1106171 | -
3-hydroxyisobutyryl-CoA hydrolase | (S)-3-hydroxyisobutyryl-CoA + Water (mitochondrial) => 3-hydroxyisobutyric acid + CoA | mitochondria | 3.1.2.20 | 1100701 | -
3-hydroxyisobutyrate dehydrogenase | 3-hydroxyisobutyric acid + NAD+ (mitochondrial) => 2-methyl-3-oxopropanoic acid; (S)-methylmalonaldehydic acid + NADH (mitochondrial) | mitochondria | 1.1.1.31 | 1114200 | -
Methylmalonate-semialdehyde dehydrogenase (CoA acylating) | 2-methyl-3-oxopropanoic acid; (S)-methylmalonaldehydic acid + CoA + NAD+ (mitochondrial) => CO2 + NADH (mitochondrial) + Propanoyl-CoA | mitochondria | 1.2.1.27 | 1182501 | -
3 cycles of beta oxidation + isomerization | Octadecenoyl-CoA + 3 CoA + 3 FAD (mitochondrial) + 3 Water (mitochondrial) + 3 NAD+ (mitochondrial) => 3 Acetyl coenzyme A + Dodec-2-enoyl-CoA + 3 FADH2 (mitochondrial) + 3 NADH (mitochondrial) | mitochondria | - | - | -
Lumped beta oxidation for unsaturated fatty acid | Octadecadienoyl-CoA + 7 CoA + 7 FAD (mitochondrial) + 9 Water (mitochondrial) + 9 NAD+ (mitochondrial) => Acetoacetyl coenzyme A + 7 Acetyl coenzyme A + 7 FADH2 (mitochondrial) + 9 NADH (mitochondrial) | mitochondria | - | - | -
Lumped beta oxidation for unsaturated fatty acid | Octadecatrienoyl-CoA + 7 CoA + 6 FAD (mitochondrial) + 9 Water (mitochondrial) + 9 NAD+ (mitochondrial) => Acetoacetyl coenzyme A + 7 Acetyl coenzyme A + 6 FADH2 (mitochondrial) + 9 NADH (mitochondrial) | mitochondria | - | - | -
Lumped beta oxidation for unsaturated fatty acid | Heptadecenoyl-CoA + 7 CoA + 6 FAD (mitochondrial) + 8 Water (mitochondrial) + 8 NAD+ (mitochondrial) => 7 Acetyl coenzyme A + 6 FADH2 (mitochondrial) + 8 NADH (mitochondrial) + Propanoyl-CoA | mitochondria | - | - | -
Lumped beta oxidation for unsaturated fatty acid | Hexadecadienoyl-CoA + 6 CoA + 6 FAD (mitochondrial) + 8 Water (mitochondrial) + 8 NAD+ (mitochondrial) => Acetoacetyl coenzyme A + 6 Acetyl coenzyme A + 6 FADH2 (mitochondrial) + 8 NADH (mitochondrial) | mitochondria | - | - | -
Lumped beta oxidation for unsaturated fatty acid | Hexadecenoyl-CoA + 6 CoA + 7 FAD (mitochondrial) + 8 Water (mitochondrial) + 8 NAD+ (mitochondrial) => Acetoacetyl coenzyme A + 6 Acetyl coenzyme A + 7 FADH2 (mitochondrial) + 8 NADH (mitochondrial) | mitochondria | - | - | -
Lumped beta oxidation for unsaturated fatty acid | Tetradecenoyl-CoA + 5 CoA + 6 FAD (mitochondrial) + 7 Water (mitochondrial) + 7 NAD+ (mitochondrial) => Acetoacetyl coenzyme A + 5 Acetyl coenzyme A + 6 FADH2 (mitochondrial) + 7 NADH (mitochondrial) | mitochondria | - | - | -
ADP/ATP translocase | ADP [cytoplasm] + ATP (mitochondrial) [mitochondria] + Water (mitochondrial) [mitochondria] + Proton (energy metabolism) [cytoplasm] + Orthophosphate [cytoplasm] => ADP (mitochondrial) [mitochondria] + ATP [cytoplasm] + H2O [cytoplasm] + Proton (mitochondrial) (energy metabolism) [mitochondria] + Orthophosphate (mitochondrial) [mitochondria] | several | - | 1147844 | -
2-methylcitrate dehydratase | (R)-2-Hydroxybutane-1,2,4-tricarboxylate (mitochondrial) <=> Water (mitochondrial) + (Z)-But-1-ene-1,2,4-tricarboxylate (mitochondrial) | mitochondria | 4.2.1.79 | 53423 or 1148603 | -
Non enzymatic reaction | L-Glutamate 5-semialdehyde (mitochondrial) <=> Water (mitochondrial) + (S)-1-Pyrroline-5-carboxylate (mitochondrial) | mitochondria | - | - | -
Thioredoxin reductase | NADPH (mitochondrial) + Oxidized thioredoxin (mitochondrial) => NADP+ (mitochondrial) + Reduced thioredoxin (mitochondrial) | mitochondria | 1.8.1.9 | 50359 | -
Glutathione-disulfide reductase | NADPH (mitochondrial) + Oxidized glutathione => NADP+ (mitochondrial) + 2 Glutathione | mitochondria | 1.8.1.7 | 1166920 | -
Branched-chain alpha-keto acid dehydrogenase | CoA + NAD+ (mitochondrial) + 2-Oxoisovalerate (mitochondrial) => Isobutyryl-CoA + CO2 + NADH (mitochondrial) | mitochondria | 1.2.4.4 | 43391 and 1181920 | -
Branched-chain alpha-keto acid dehydrogenase | 4-Methyl-2-oxopentanoate + CoA + NAD+ (mitochondrial) => 3-methylbutanoyl-CoA; isovaleryl-CoA + CO2 + NADH (mitochondrial) | mitochondria | 1.2.1.25 | 43391 and 1181920 | -
L-2-hydroxyglutarate dehydrogenase | NAD+ (mitochondrial) + (S)-2-hydroxyglutaric acid => 2-Oxoglutarate (mitochondrial) + NADH (mitochondrial) | mitochondria | 1.1.99.2 | 47113 | -
NAD kinase | ATP (mitochondrial) + NAD+ (mitochondrial) => ADP (mitochondrial) + NADP+ (mitochondrial) | mitochondria | 2.7.1.23 | 1108237 | -
Decarboxylation of 3-Carboxy-4-methyl-2-oxopentanoate | 3-Carboxy-4-methyl-2-oxopentanoate (mitochondrial) => 4-Methyl-2-oxopentanoate + CO2 | mitochondria | - | - | -
5-aminolevulinic acid synthase | Glycine (mitochondrial) + Succinyl coenzyme A => 5-aminolevulinic acid + CO2 + CoA | mitochondria | - | hemA | -
Acetolactate synthase | 2-Oxobutanoate (mitochondrial) + Pyruvate (mitochondrial) => (S)-2-Aceto-2-hydroxybutanoate (mitochondrial) + CO2 | mitochondria | 2.2.1.6 | 35805 or 139646 or 1108925 | -
Isocitrate lyase | Isocitrate (mitochondrial) => Glyoxylate (extracellular) + Succinate (mitochondrial) | mitochondria | 4.1.3.1 | acuD | -
ATP:citrate oxaloacetate-lyase ((pro-3S)-CH2COO- ->acetyl-CoA) (ATP-dephosphorylating) subunit 2 | ATP (mitochondrial) + Citrate (mitochondrial) + CoA => Acetyl coenzyme A + ADP (mitochondrial) + Oxaloacetate (mitochondrial) + Orthophosphate (mitochondrial) | mitochondria | 2.3.3.8 | - | - Closed in the default model.
Mitochondrial citrate lyase | Citrate (mitochondrial) => Acetate (mitochondrial) + Oxaloacetate (mitochondrial) | mitochondria | 4.1.3.6 | 51845 | -
Ketopantoate reductase (2-dehydropantoate 2-reductase) | 2-Dehydropantoate + NADPH <=> NADP+ + (R)-Pantoate | cytoplasm | 1.1.1.169 | 56955 or 42642 or 178804 | -
adenosyl:methionine-8-amino-7-oxononanoate aminotransferase | 8-Amino-7-oxononanoate; KAPA + S-Adenosyl-L-methionine => 7,8-diaminononanoate; DAPA + S-Adenosyl-4-methylthio-2-oxobutanoate | mitochondria | 2.6.1.62 | bioDA | -
dethiobiotin synthetase | ATP (mitochondrial) + CO2 + 7,8-diaminononanoate; DAPA => ADP (mitochondrial) + Dethiobiotin + Orthophosphate (mitochondrial) | mitochondria | 6.3.3.3 | bioDA | -
Biotin synthase | Dethiobiotin + 2 H+ + 2 S-Adenosyl-L-methionine + Sulfur => Biotin + 2 Deoxyadenosine + 2 L-Methionine | mitochondria | 2.8.1.6 | bioB | -
Tartrate dehydrogenase | NAD+ + Tartrate <=> NADH + Oxaloglycolate | cytoplasm | 1.1.1.93 | 1162480 | -
Oxaloglycolate reductase | NADPH + Oxaloglycolate => CO2 + D-Glycerate + NADP+ | cytoplasm | 1.1.1.92 | - | -
glycerate 3-kinase | ATP + D-Glycerate => 3-Phospho-D-glycerate + ADP | cytoplasm | 2.7.1.31 | 186114 | -
L-arabinose reductase | L-Arabitol + NADP+ <=> L-Arabinose + NADPH | cytoplasm | 1.1.1.21 | 1127368 or xyrA or 46249 or 53686 | -
aldose-1-epimerase | L-Arabinose <=> beta-L-Arabinose | cytoplasm | 5.1.3.3 | 56084 | -
L-Arabitol dehydrogenase | L-Arabitol + NAD+ <=> L-Xylulose + NADH | cytoplasm | 1.1.1.12 | ladB or ladA | -
L-Xylulose reductase | L-Xylulose + NADPH <=> NADP+ + Xylitol | cytoplasm | 1.1.1.10 | lxrA | -
D-Xylose reductase (xylitol dehydrogenase) | NADPH + D-Xylose <=> NADP+ + Xylitol | cytoplasm | 1.1.1.21 | xyrA or 1127368 | -
L-Xylulose reductase (NAD) | L-Xylulose + NADH <=> NAD+ + Xylitol | cytoplasm | 1.1.1.10 | ladA or sdhA | -
D-Arabinose 1-dehydrogenase [NAD(P)+] | D-Arabinono-1,4-lactone + NADPH <=> D-Arabinose + NADP+ | cytoplasm | 1.1.1.117 | gld2 | -
Galacturonokinase | ATP + D-Galacturonate => ADP + 1-Phospho-alpha-D-glucuronate | cytoplasm | 2.7.1.44 | - | -
Galacturonate-1-phosphate uridylyl transferase | 1-Phospho-alpha-D-glucuronate + UTP => Pyrophosphate + UDP-D-galacturonate | cytoplasm | - | - | -
UDP-D-galactose dehydrogenase | 2 NADH + UDP-D-galacturonate <=> H2O + 2 NAD+ + UDP-galactose (pyranose) | cytoplasm | 1.1.1.- | - | -
UDPglucose 4-epimerase | UDP-galactose (pyranose) <=> UDPglucose | cytoplasm | 5.1.3.2 | 56583 | -
UDP-glucose-hexose-1-phosphate uridylyltransferase | alpha-D-Galactose 1-phosphate + UDPglucose <=> alpha-D-Glucose 1-phosphate + UDP-galactose (pyranose) | cytoplasm | 2.7.7.12 | 174413 | -
UTP-glucose-1-phosphate uridylyltransferase (UDP glucose pyrophosphorylase) | alpha-D-Glucose 1-phosphate + UTP => Pyrophosphate + UDPglucose | cytoplasm | 2.7.7.9 | 212837 | -
Alpha,alpha-trehalose-phosphate synthase (UDP-forming) 1 (tpsA, tpsB) | alpha-D-Glucose 6-phosphate + UDPglucose => Trehalose 6-phosphate + UDP | cytoplasm | 2.4.1.15 | tpsB or tpsC or tpsA | -
Trehalose-phosphatase | H2O + Trehalose 6-phosphate => Orthophosphate + alpha,alpha-Trehalose | cytoplasm | 3.1.3.12 | tppA or tppB or tppC | -
Alpha,alpha-trehalase | H2O + alpha,alpha-Trehalose => 2 D-Glucose | cytoplasm | 3.2.1.28 | treB | -
Non enzymatic reaction | D-Glucose => 0.33 alpha-D-Glucose + 0.67 beta-D-Glucose | cytoplasm | - | - | -
Aldose 1-epimerase | alpha-D-Glucose <=> beta-D-Glucose | cytoplasm | 5.1.3.3 | 56084 | -
Glucokinase | ATP + beta-D-Glucose => ADP + beta-D-Glucose 6-phosphate | cytoplasm | 2.7.1.2 | glkA | -
Glucose-6-phosphate 1-epimerase | alpha-D-Glucose 6-phosphate <=> beta-D-Glucose 6-phosphate | cytoplasm | 5.1.3.15 | 213051 | -
Glucose oxidase | Oxygen + beta-D-Glucose => D-Glucono-1,5-lactone + Hydrogen peroxide | cytoplasm | 1.1.3.4 | goxAc or 1132955 | -
Spontaneous hydrolysis of the lactone | D-Glucono-1,5-lactone + H2O => D-Gluconate | cytoplasm | - | - | -
Gluconokinase | ATP + D-Gluconate => ADP + 6-Phospho-D-gluconate | cytoplasm | 2.7.1.12 | 127436 | -
Phosphogluconate dehydrogenase (decarboxylating) | 6-Phospho-D-gluconate + NADP+ => CO2 + NADPH + D-Ribulose 5-phosphate | cytoplasm | 1.1.1.44 | gndA or gndB | -
Alkaline phosphatase | 6-Phospho-D-gluconate + H2O => D-Gluconate + Orthophosphate | cytoplasm | 3.1.3.1, 3.1.3.2 | 209506 or 42852 or 49304 or 52587 or 43568 or 51468 or 56545 or 183355 or 42861 | -
D-Gluconate dehydratase | D-Gluconate <=> H2O + 2-Dehydro-3-deoxy-D-gluconate | cytoplasm | 4.2.1.39 | 1186364 | -
D-mannonic acid dehydratase | D-mannonic acid <=> H2O + 2-Dehydro-3-deoxy-D-gluconate | cytoplasm | - | 1186364 | -
Hexokinase | ATP + alpha-D-Glucose => ADP + alpha-D-Glucose 6-phosphate | cytoplasm | 2.7.1.1 | hxkA or 134301 | -
Glucose 6-phosphate 1-dehydrogenase | alpha-D-Glucose 6-phosphate + NADP+ => D-Glucono-1,5-lactone 6-phosphate + NADPH | cytoplasm | 1.1.1.49 | gsdA | -
6-Phosphogluconolactonase | D-Glucono-1,5-lactone 6-phosphate + H2O => 6-Phospho-D-gluconate | cytoplasm | 3.1.1.31 | 206051 | -
Phosphoglucomutase | alpha-D-Glucose 6-phosphate <=> alpha-D-Glucose 1-phosphate | cytoplasm | 5.4.2.2 | 1145070 | -
Myo-inositol-1-phosphate synthase | alpha-D-Glucose 6-phosphate <=> 1L-myo-Inositol 1-phosphate | cytoplasm | 5.5.1.4 | 54854 | -
Myo-inositol-1(or 4)-monophosphatase | H2O + 1L-myo-Inositol 1-phosphate => myo-Inositol + Orthophosphate | cytoplasm | 3.1.3.25 | 54687 | -
Phosphatidylinositol synthase | CDP-diacylglycerol + myo-Inositol <=> CMP + 1-Phosphatidyl-D-myo-inositol | cytoplasm | 2.7.8.11 | 55234 | -
1-phosphatidylinositol 3-kinase/phosphoinositide 3-kinase | ATP + 1-Phosphatidyl-D-myo-inositol => ADP + 1-Phosphatidyl-1D-myo-inositol 3-phosphate | cytoplasm | 2.7.1.137 | 39962 or 53581 | -
Inositol oxygenase | myo-Inositol + Oxygen => D-Glucuronate + H2O | cytoplasm | 1.13.99.1 | 1166483 | -
Glucuronate reductase | D-Glucuronate + NADPH => Intracellular protons + L-gulonate + NADP+ | cytoplasm | - | gaaA | -
? | L-gulonate => 2-Keto-L-gulonate | cytoplasm | - | - | -
2-keto-l-gulonate reductase (NADH) | 2-Keto-L-gulonate + NADH => L-Idonate + NAD+ | cytoplasm | - | GluC | -
L-idonate 5-dehydrogenase | L-Idonate + NAD+ => 5-dehydro-D-gluconic acid + NADH | cytoplasm | 1.1.1.366 | GluE | -
5DDGA reductase | 5-dehydro-D-gluconic acid + NADPH => D-Gluconate + NADP+ | cytoplasm | - | GluF | -
2-keto-L-gulonate reductase (NADPH) | 2-Keto-L-gulonate + NADPH => L-Idonate + NADP+ | cytoplasm | - | GluD | -
D-Glucuronic acid dehydratase | D-Glucuronate <=> 5-dehydro-4-deoxy-D-glucuronic acid + H2O | cytoplasm | - | 1186364 | -
1,3-beta-Glucan synthase | 2 UDPglucose => 1,3-beta-D-Glucan + 2 UDP | cytoplasm | 2.4.1.34 | 54934 | -
1,4-alpha-Glucan branching enzyme | UDPglucose => 1,4-alpha-D-Glucan + UDP | cytoplasm | 2.4.1.18 | 211162 | -
1,3-alpha-Glucan (Pseudonigeran) synthase | 2 UDPglucose => Pseudonigeran (1,3-alpha-glucan) + 2 UDP | cytoplasm | 2.4.1.- | 46621 or 36809 or agsA or 54378 or 212915 or 211162 or 40878 | -
1,3-alpha-1,4-alpha-Glucan (Nigeran) synthase | UDPglucose => Nigeran (alpha-1,3-Glucose-alpha-1,4-Glucose) + UDP | cytoplasm | 2.4.1.- | 46621 or 36809 or agsA or 54378 or 212915 or 211162 or 40878 | -
Lumped reaction for biosynthesis of galactoglucomannan | 0.435 GDP-mannose + 0.13 UDPglucose + 0.435 UDP-galactose (pyranose) => 0.435 GDP + Galactoglucomannan + 0.565 UDP | cytoplasm | - | - | -
Glycogen synthase | UDPglucose => Glycogen + UDP | cytoplasm | 2.4.1.11 | 1023059 or 209956 | -
Glycogen phosphorylase | Glycogen + Orthophosphate => alpha-D-Glucose 1-phosphate | cytoplasm | 2.4.1.1 | 1098784 | -
UDP-GALp mutase | UDP-galactose (pyranose) <=> UDP-galactose (furanose) | cytoplasm | - | UgmA | -
Hexokinase(mannokinase) | ATP + D-Mannose => ADP + D-Mannose 6-phosphate | cytoplasm | 2.7.1.1 | hxkA or glkA or 134301 | -
Phosphomannomutase | alpha-D-Mannose 1-phosphate <=> D-Mannose 6-phosphate | cytoplasm | 5.4.2.8 | 209558 or 132771 | -
Mannose-1-phosphate guanylyltransferase | GTP + alpha-D-Mannose 1-phosphate => GDP-mannose + Pyrophosphate | cytoplasm | 2.7.7.13 | 55950 or 204833 | -
L-Iditol 2-dehydrogenase (NAD-dependent sorbitol dehydrogenase) | L-Iditol + NAD+ <=> NADH + L-Sorbose | cytoplasm | 1.1.1.14 | GluE or 183939 or sdhA | -
D-Sorbitol dehydrogenase (acceptor) | NADH + L-Sorbose <=> NAD+ + D-Sorbitol | cytoplasm | 1.1.99.21 | 50731 or 185262 or xdhA or ladB or ladA | -
L-xylo-3-hexulose reductase | NADPH + L-xylo-3-hexulose <=> NADP+ + D-Sorbitol | cytoplasm | - | lxrA or xhrA | -
Alpha-glucosidase (Maltase) | H2O + Maltose => 2 alpha-D-Glucose | cytoplasm | 3.2.1.20 | 50927 or 40261 or 55419 or 128654 | -
Beta-galactosidase | H2O + Lactose => D-Galactose + alpha-D-Glucose | cytoplasm | 3.2.1.23 | 46429 or 177434 | -
aldose-1-epimerase | D-Galactose <=> beta-D-Galactose | cytoplasm | 5.1.3.3 | 56084 | -
aldose reductase | D-Galactose + NADPH <=> Galactitol + NADP+ | cytoplasm | 1.1.1.21 | xyrA or 1127368 | -
galactitol dehydrogenase | Galactitol + NAD+ <=> NADH + L-xylo-3-hexulose | cytoplasm | 1.1.1.14 | ladB or ladA | -
Galactokinase | ATP + D-Galactose => ADP + alpha-D-Galactose 1-phosphate | cytoplasm | 2.7.1.6 | 1027508 | -
galactose-1-phosphate uridylyltransferase | alpha-D-Galactose 1-phosphate + UTP => Pyrophosphate + UDP-galactose (pyranose) | cytoplasm | 2.7.7.12 | 174413 | -
Galactose 1-dehydrogenase | D-Galactose + NAD+ <=> D-Galactono-1,4-lactone + NADH | cytoplasm | 1.1.1.48 | 54874 or 42164 | -
1,4-Lactonase (gamma-Lactonase) | D-Galactono-1,4-lactone + H2O <=> D-Galactonate | cytoplasm | 3.1.1.25 | glsA | -
D-Galactonate dehydratase | D-Galactonate <=> 2-Dehydro-3-deoxy-D-galactonate + H2O | cytoplasm | 4.2.1.6 | DgdB or DgdA | -
Dimethylterephthalate esterase | Dimethylterephthalate + H2O <=> Methanol + Monomethylterephthalate | cytoplasm | - | - | -
Dimethylterephthalate esterase | H2O + Monomethylterephthalate <=> Methanol + Terephthalate | cytoplasm | - | - | -
1,4-dicarboxybenzoate 1,2-dioxygenase | NADPH + Oxygen + Terephthalate => (1R,6S)-Dihydroxycyclohexa-2,4-diene-1,4-dicarboxylate + NADP+ | cytoplasm | 1.14.12.15 | - | -
cis-4,5-dihydroxycyclohexa-1(6),2-diene-1,4-dicarboxylate:NADP+oxidoreductase (decarboxylating) | (1R,6S)-Dihydroxycyclohexa-2,4-diene-1,4-dicarboxylate + NADP+ => CO2 + NADPH + Protocatechuate | cytoplasm | 1.3.1.61 | - | -
Ferulate:CoA ligase (AMP-forming) | ATP + CoA + Ferulic acid => AMP + trans-feruloyl-CoA + Pyrophosphate | cytoplasm | 6.2.1.12 | 44006 or 38230 or 43775 or 184942 | -
trans-feruloyl-CoA hydratase | trans-feruloyl-CoA + H2O <=> 4-Hydroxy-3-methoxyphenyl-beta-hydroxypropanoyl-CoA | cytoplasm | 4.2.1.101 | - | -
benzonitrilase | Benzonitrile + 2 H2O => Benzoic acid + Ammonia | cytoplasm | 3.5.5.1 | 35944 or 170270 or 175987 or 52578 or 141873 or 40928 or NitAn or NitAn2 | -
benzoate 4-monooxygenase (benzoate-para-hydroxylase A, bphA) | Benzoic acid + NADPH + Oxygen => 4-Hydroxybenzoic acid + H2O + NADP+ | cytoplasm | 1.14.13.12 | cprA and bphA | -
NAD-benzaldehyde dehydrogenase | Benzaldehyde + H2O + NAD+ <=> Benzoic acid + NADH | cytoplasm | 1.2.1.6 | AldA | -
NADP-benzaldehyde dehydrogenase | Benzaldehyde + H2O + NADP+ <=> Benzoic acid + NADPH | cytoplasm | 1.2.1.7 | - | -
asperrubrol synthesis | Benzoic acid => Asperrubrol | cytoplasm | - | - | -
indole monooxygenase | Indole + NADPH + Oxygen => Indoxyl + H2O + NADP+ | cytoplasm | - | - | -
3-hydroxyindoxyl dioxygenase | Indoxyl + Oxygen => N-Formylanthranilate | cytoplasm | - | - | -
Salicylate hydroxylase | NADPH + Oxygen + Salicylate => Catechol + CO2 + H2O + NADP+ | cytoplasm | 1.14.13.1 | 172298 or 36659 or 45799 or 133101 or 194221 or 191298 or 191475 or 45265 or 181136 or 1174323 or 50241 or 189090 or 178872 or 178362 or 38917 or 208837 | -
Amine oxidase (AO-I and AO-II) | Benzylamine + H2O + Oxygen => Benzaldehyde + Hydrogen peroxide + Ammonia | cytoplasm | 1.4.3.6 | maoN | -
Resorcinol hydroxylase | NADPH + Oxygen + Resorcinol => Benzene-1,2,4-triol + H2O + NADP+ | cytoplasm | 1.3.1.32 | - | -
hydroxyquinol 1,2-dioxygenase | Benzene-1,2,4-triol + Oxygen => 2-Maleylacetate | cytoplasm | 1.13.11.37 | 46358 | -
Amine oxidase (maoN, AO-I, AO-II) | Butylamine + H2O + Oxygen => Butanal + Hydrogen peroxide + Ammonia | cytoplasm | 1.4.3.6 | maoN or MeAO | -
Amine oxidase (maoN, AO-I, AO-II) | H2O + Oxygen + Pentylamine => Hydrogen peroxide + Ammonia + Pentanal | cytoplasm | 1.4.3.6 | maoN | -
Butanal dehydrogenase | CoA + NAD+ + Pentanal <=> Pentanoyl-CoA + NADH | cytoplasm | 1.2.1.57 | - | -
Carnitine O-acetyltransferase | Pentanoyl-CoA + Carnitine <=> Pentanoyl-carnitine + CoA | cytoplasm | 2.3.1.7 | - | -
N-acetylglucosamine deacetylase | H2O + N-Acetyl-D-glucosamine => Acetate + D-Glucosamine | cytoplasm | 3.5.1.33 | 199058 or 126860 | -
Inorganic diphosphatase | H2O + Pyrophosphate => 2 Orthophosphate | cytoplasm | 3.6.1.1 | 207331 | -
Lactic acid dehydrogenase | 2 Ferricytochrome c (mitochondrial) + (S)-Lactate (mitochondrial) => 2 Ferrocytochrome c (mitochondrial) + Pyruvate (mitochondrial) | mitochondria | 1.1.2.3 | 213113 or 45912 or 140694 or 186062 or 211015 | -
Mitochondrial enzyme D-lactate ferricytochrome c oxidoreductase | 2 Ferricytochrome c (mitochondrial) + (R)-Lactate (mitochondrial) => 2 Ferrocytochrome c (mitochondrial) + Pyruvate (mitochondrial) | mitochondria | 1.1.2.4 | 47113 or 186792 or 1084981 | -
NADPH oxidase | NADPH + Oxygen => Hydrogen peroxide + NADP+ | cytoplasm | 1.6.3.1 | 52585 | -
Catalase (catR) | 2 Hydrogen peroxide => 2 H2O + Oxygen | cytoplasm | 1.11.1.6 | 213578 or 1119797 or 1228659 or 1156003 or 1202002 | -
Amidase/acetamidase | 4-Guanidinobutanamide + H2O => 4-Guanidinobutanoate + Ammonia | cytoplasm | 3.5.1.4 | 194059 or 35556 or 121987 or 191243 or 181662 or 40014 or 121710 or 188491 or amdS or 48084 or 54468 or 210891 or 181881 | -
4-guanidinobutyrase | 4-Guanidinobutanoate + H2O => 4-Aminobutanoate + Urea | cytoplasm | 3.5.3.7 | gbu | -
Threonine dehydratase | L-Threonine (mitochondrial) => Ammonia (mitochondrial) + 2-Oxobutanoate (mitochondrial) | mitochondria | 4.3.1.19 | 190860 | -
Homoaconitate hydratase | H2O + (Z)-But-1-ene-1,2,4-tricarboxylate <=> Homoisocitrate | cytoplasm | 4.2.1.36 | LysF | -
Homoisocitrate dehydrogenase | Homoisocitrate + NAD+ <=> NADH + Oxaloglutarate | cytoplasm | 1.1.1.87 | 1120143 | -
Non enzymatic reaction | Oxaloglutarate => 2-Oxoadipate + CO2 | cytoplasm | - | - | -
Nitrilase | alpha-Aminopropiononitrile + 2 H2O => L-Alanine + Ammonia | cytoplasm | 3.5.5.1 | 35944 or 170270 or 175987 or 52578 or 141873 or 40928 or NitAn or NitAn2 | -
Nitrilase | gamma-Amino-gamma-cyanobutanoate + 2 H2O => L-Glutamate + Ammonia | cytoplasm | 3.5.5.1 | 35944 or 170270 or 175987 or 52578 or 141873 or 40928 or NitAn or NitAn2 | -
Glutathione-disulfide reductase | NADPH + Oxidized glutathione => NADP+ + 2 Glutathione | cytoplasm | 1.8.1.7 | 1166920 | -
Adenylate kinase | AMP + ATP <=> 2 ADP | cytoplasm | 2.7.4.3 | 46678 or adk1 | -
Nucleoside-diphosphate kinase | ATP + GDP <=> ADP + GTP | cytoplasm | 2.7.4.6 | 212435 | -
Adenylate kinase | AMP + GTP <=> ADP + GDP | cytoplasm | 2.7.4.3 | 46678 or adk1 | -
Adenylate kinase | AMP + ITP <=> ADP + IDP | cytoplasm | 2.7.4.6 | 212435 | -
Inosine diphosphatase | H2O + IDP => IMP + Orthophosphate | cytoplasm | 3.6.1.6 | 1025854 | -
5'-nucleotidase | AMP + H2O => Adenosine + Orthophosphate | cytoplasm | 3.1.3.5 | 128775 | -
Nucleoside-diphosphate kinase | ATP + UDP <=> ADP + UTP | cytoplasm | 2.7.4.6 | 212435 | -
Adenylate kinase | AMP + UTP <=> ADP + UDP | cytoplasm | 2.7.4.3 | 46678 or adk1 | -
CTP synthase | ATP + Ammonia + UTP => ADP + CTP + Orthophosphate | cytoplasm | 6.3.4.2 | 57431 | -
5'-nucleotidase | CMP + H2O => Cytidine + Orthophosphate | cytoplasm | 3.1.3.5 | 128775 | -
Uridine kinase | Cytidine + GTP => CMP + GDP | cytoplasm | 2.7.1.48 | 1128249 | -
Cytidine deaminase | Cytidine + H2O => Ammonia + Uridine | cytoplasm | 3.5.4.5 | 50782 | -
CMP glycosylase | CMP + H2O => Cytosine + D-Ribose 5-phosphate | cytoplasm | 3.2.2.10 | - | -
Cytosine deaminase | Cytosine + H2O => Ammonia + Uracil | cytoplasm | 3.5.4.1 | 206127 | -
5'-nucleotidase | dCMP + H2O => Deoxycytidine + Orthophosphate | cytoplasm | 3.1.3.5 | 128775 | -
Deoxycytidine deaminase | Deoxycytidine + H2O => Deoxyuridine + Ammonia | cytoplasm | 3.5.4.5 | 50782 | -
Adenylate cyclase | ATP => Pyrophosphate + 3',5'-Cyclic AMP | cytoplasm | 4.6.1.1 | 178015 | -
3',5'-cyclic-nucleotide phosphodiesterase | H2O + 3',5'-Cyclic AMP => AMP | cytoplasm | 3.1.4.17 | 36176 or 195992 | -
cAMP phosphomutase | 3',5'-Cyclic AMP => 2',3'-cyclic AMP | cytoplasm | - | - | -
3',5'-cyclic-nucleotide phosphodiesterase | H2O + 3',5'-Cyclic dAMP => dAMP | cytoplasm | 3.1.4.17 | 36176 or 195992 | -
5'-nucleotidase | dAMP + H2O => Deoxyadenosine + Orthophosphate | cytoplasm | 3.1.3.5 | 128775 | -
3',5'-cyclic-nucleotide phosphodiesterase | H2O + 3',5'-Cyclic IMP => IMP | cytoplasm | 3.1.4.17 | 36176 or 195992 | -
3',5'-cyclic-nucleotide phosphodiesterase, low affinity | H2O + 3',5'-Cyclic GMP => GMP | cytoplasm | 3.1.4.17 | 36176 or 195992 | -
3',5'-cyclic-nucleotide phosphodiesterase, low affinity | H2O + 3',5'-Cyclic CMP => CMP | cytoplasm | 3.1.4.17 | 36176 or 195992 | -
Adenylate kinase | AMP (mitochondrial) + ATP (mitochondrial) <=> 2 ADP (mitochondrial) | mitochondria | 2.7.4.3 | 46678 or adk1 | -
Adenylate kinase | AMP (mitochondrial) + GTP (mitochondrial) <=> ADP (mitochondrial) + GDP (mitochondrial) | mitochondria | 2.7.4.3 | 46678 or adk1 | -
Adenylate kinase | AMP (mitochondrial) + ITP (mitochondrial) <=> ADP (mitochondrial) + IDP (mitochondrial) | mitochondria | 2.7.4.3 | 46678 or adk1 | -
NAD kinase | ATP + NAD+ => ADP + NADP+ | cytoplasm | 2.7.1.23 | 191587 or 53896 | -
NADPH phosphatase | H2O + NADP+ => NAD+ + Orthophosphate | cytoplasm | - | - | -
acid phosphatase | H2O + NAD+ => ADP + Nicotinamide-beta-riboside | cytoplasm | - | - | -
Nicotinamide-nucleotide amidase | H2O + Nicotinamide-beta-riboside => Nicotinate D-ribonucleoside + Ammonia | cytoplasm | 3.5.1.42 | - | -
NAD-glycohydrolase | H2O + NAD+ => ADP-ribose + Nicotinamide | cytoplasm | 3.2.2.5 | - | -
ADP-ribose pyrophosphatase | ADP-ribose + H2O => AMP + D-Ribose 5-phosphate | cytoplasm | 3.6.1.53 | 54712 | -
NAD pyrophosphatase | H2O + NAD+ => AMP + Nicotinamide D-ribonucleotide | cytoplasm | 3.6.1.22 | 212451 | -
5'-nucleotidase | H2O + Nicotinamide D-ribonucleotide => Nicotinamide-beta-riboside + Orthophosphate | cytoplasm | 3.1.3.5 | 128775 | -
benzonitrilase | 3-cyanopyridine + 2 H2O => Ammonia + Nicotinate | cytoplasm | 3.5.5.1 | 35944 or 170270 or 175987 or 52578 or 141873 or 40928 or NitAn or NitAn2 | -
Carnitine O-acetyltransferase | Dodecanoyl-carnitine + CoA => Dodecanoyl-CoA + Carnitine | mitochondria | 2.3.1.7 | 1147681 | -
Carnitine O-acetyltransferase | Tetradecanoyl-carnitine + CoA => Tetradecanoyl-CoA + Carnitine | mitochondria | 2.3.1.7 | 1147681 | -
Carnitine O-acetyltransferase | Tetradecenoyl-carnitine + CoA => Tetradecenoyl-CoA + Carnitine | mitochondria | 2.3.1.7 | 1147681 | -
Carnitine O-acetyltransferase | Pentadecanoyl-carnitine + CoA => Pentadecanoyl-CoA + Carnitine | mitochondria | 2.3.1.7 | 1147681 | -
Carnitine O-acetyltransferase | Hexadecanoyl-carnitine + CoA => Hexadecanoyl-CoA + Carnitine | mitochondria | 2.3.1.7 | 1147681 | -
Carnitine O-acetyltransferase | Hexadecenoyl-carnitine + CoA => Hexadecenoyl-CoA + Carnitine | mitochondria | 2.3.1.7 | 1147681 | -
Carnitine O-acetyltransferase | Hexadecadienoyl-carnitine + CoA => Hexadecadienoyl-CoA + Carnitine | mitochondria | 2.3.1.7 | 1147681 | -
Carnitine O-acetyltransferase | Heptadecanoyl-carnitine + CoA => Heptadecanoyl-CoA + Carnitine | mitochondria | 2.3.1.7 | 1147681 | -
Carnitine O-acetyltransferase | Heptadecenoyl-carnitine + CoA => Heptadecenoyl-CoA + Carnitine | mitochondria | 2.3.1.7 | 1147681 | -
Carnitine O-acetyltransferase | Octadecanoyl-carnitine + CoA => Octadecanoyl-CoA + Carnitine | mitochondria | 2.3.1.7 | 1147681 | -
Carnitine O-acetyltransferase | Octadecenoyl-carnitine + CoA => Octadecenoyl-CoA + Carnitine | mitochondria | 2.3.1.7 | 1147681 | -
Carnitine O-acetyltransferase | Octadecadienoyl-carnitine + CoA => Octadecadienoyl-CoA + Carnitine | mitochondria | 2.3.1.7 | 1147681 | -
Carnitine O-acetyltransferase | Octadecatrienoyl-carnitine + CoA => Octadecatrienoyl-CoA + Carnitine | mitochondria | 2.3.1.7 | 1147681 | -
Carnitine O-acetyltransferase | Nonadecanoyl-carnitine + CoA => Nonadecanoyl-CoA + Carnitine | peroxisome | 2.3.1.7 | 1147681 | -
Long-chain-acyl-CoA dehydrogenase | Nonadecanoyl-CoA + FAD => Nonadec-2-enoyl-CoA + FADH2 | peroxisome | 1.3.99.13, 1.3.99.3 | 57034 or 191914 or 128861 | -
Enoyl-CoA hydratase | Nonadec-2-enoyl-CoA + H2O => 3-hydroxynonadecanoyl-CoA | peroxisome | 4.2.1.17 | 1115649 or 1106171 or 197480 | -
3-hydroxyacyl-CoA dehydrogenase | 3-hydroxynonadecanoyl-CoA + NAD+ => 3-oxononadecanoyl-CoA + NADH | peroxisome | 1.1.1.35 | 1115649 or 43844 | -
3-ketoacyl-CoA thiolase | 3-oxononadecanoyl-CoA + CoA => Acetyl coenzyme A + Heptadecanoyl-CoA | peroxisome | 2.3.1.16 | 46947 or 55007 or 38275 or 50823 | -
Carnitine O-acetyltransferase | Acetyl coenzyme A + Carnitine <=> Acetyl-carnitine + CoA | peroxisome | 2.3.1.7 | 1147681 | -
Malate synthase | Acetyl coenzyme A + Glyoxylate + H2O => CoA + (S)-Malate | peroxisome | 2.3.3.9 | 1183763 | -
Malate dehydrogenase | (S)-Malate + NAD+ <=> NADH + Oxaloacetate | peroxisome | 1.1.1.37 | 1143651 | -
Malate dehydrogenase (NADP-specific) (malic enzyme) | (S)-Malate + NADP+ => CO2 + NADPH + Pyruvate | peroxisome | 1.1.1.40 | 211661 | -
Carnitine O-acetyltransferase | Heptadecanoyl-CoA + Carnitine <=> Heptadecanoyl-carnitine + CoA | peroxisome | 2.3.1.7 | - | -
Acyl-CoA dehydrogenase | Heptadecanoyl-CoA + FAD => Heptadec-2-enoyl-CoA + FADH2 | peroxisome | 1.3.99.3 | 191914 | -
Enoyl-CoA hydratase | Heptadec-2-enoyl-CoA + H2O => 3-hydroxyheptadecanoyl-CoA | peroxisome | 4.2.1.17 | - | -
3-hydroxyacyl-CoA dehydrogenase | 3-hydroxyheptadecanoyl-CoA + NAD+ => 3-oxoheptadecanoyl-CoA + NADH | peroxisome | 1.1.1.35 | 191914 | -
3-ketoacyl-CoA thiolase | 3-oxoheptadecanoyl-CoA + CoA => Acetyl coenzyme A + Pentadecanoyl-CoA | peroxisome | 2.3.1.16 | - | -
Carnitine O-acetyltransferase | Pentadecanoyl-CoA + Carnitine <=> Pentadecanoyl-carnitine + CoA | peroxisome | 2.3.1.7 | - | -
Acyl-CoA dehydrogenase | Pentadecanoyl-CoA + FAD => Pentadec-2-enoyl-CoA + FADH2 | peroxisome | 1.3.99.3 | 191914 | -
Enoyl-CoA hydratase | Pentadec-2-enoyl-CoA + H2O => 3-hydroxypentadecanoyl-CoA | peroxisome | 4.2.1.17 | - | -
3-hydroxyacyl-CoA dehydrogenase | 3-hydroxypentadecanoyl-CoA + NAD+ => 3-oxopentadecanoyl-CoA + NADH | peroxisome | 1.1.1.35 | 191914 | -
3-ketoacyl-CoA thiolase | 3-oxopentadecanoyl-CoA + CoA => Acetyl coenzyme A + Tridecanoyl-CoA | peroxisome | 2.3.1.16 | - | -
Acyl-CoA dehydrogenase | Tridecanoyl-CoA + FAD => Tridec-2-enoyl-CoA + FADH2 | peroxisome | 1.3.99.3 | 191914 or 1161451 | -
Enoyl-CoA hydratase | Tridec-2-enoyl-CoA + H2O => 3-hydroxytridecanoyl-CoA | peroxisome | 4.2.1.17 | - | -
3-hydroxyacyl-CoA dehydrogenase | 3-hydroxytridecanoyl-CoA + NAD+ => 3-oxotridecanoyl-CoA + NADH | peroxisome | 1.1.1.35 | 191914 | -
3-ketoacyl-CoA thiolase | 3-oxotridecanoyl-CoA + CoA => Acetyl coenzyme A + Undecanoyl-CoA | peroxisome | 2.3.1.16 | - | -
Acyl-CoA dehydrogenase | Undecanoyl-CoA + FAD => Undec-2-enoyl-CoA + FADH2 | peroxisome | 1.3.99.3 | 191914 | -
Enoyl-CoA hydratase | Undec-2-enoyl-CoA + H2O => 3-hydroxyundecanoyl-CoA | peroxisome | 4.2.1.17 | - | -
3-hydroxyacyl-CoA dehydrogenase | 3-hydroxyundecanoyl-CoA + NAD+ => 3-oxoundecanoyl-CoA + NADH | peroxisome | 1.1.1.35 | 191914 | -
3-ketoacyl-CoA thiolase | 3-oxoundecanoyl-CoA + CoA => Acetyl coenzyme A + Nonanoyl-CoA (mitochondrial) | peroxisome | 2.3.1.16 | - | -
Acyl-CoA dehydrogenase | Nonanoyl-CoA (mitochondrial) + FAD => Non-2-enoyl-CoA + FADH2 | peroxisome | 1.3.99.3 | 191914 | -
Enoyl-CoA hydratase | Non-2-enoyl-CoA + H2O => 3-hydroxynonanoyl-CoA | peroxisome | 4.2.1.17 | - | -
3-hydroxyacyl-CoA dehydrogenase | 3-hydroxynonanoyl-CoA + NAD+ => 3-oxononanoyl-CoA + NADH | peroxisome | 1.1.1.35 | 191914 | -
3-ketoacyl-CoA thiolase | 3-oxononanoyl-CoA + CoA => Acetyl coenzyme A + Heptanoyl-CoA + 6 H+ | peroxisome | 2.3.1.16 | - | -
Acyl-CoA dehydrogenase | Heptanoyl-CoA + FAD => Hept-2-enoyl-CoA + FADH2 | peroxisome | 1.3.99.3 | 191914 | -
Enoyl-CoA hydratase | Hept-2-enoyl-CoA + H2O => 3-hydroxyheptanoyl-CoA | peroxisome | 4.2.1.17 | - | -
3-hydroxyacyl-CoA dehydrogenase | 3-hydroxyheptanoyl-CoA + NAD+ => 3-oxoheptanoyl-CoA + NADH | peroxisome | 1.1.1.35 | 191914 | -
3-ketoacyl-CoA thiolase | 3-oxoheptanoyl-CoA + CoA + 6 H+ => Acetyl coenzyme A + Pentanoyl-CoA | peroxisome | 2.3.1.16 | - | -
Acyl-CoA dehydrogenase | Pentanoyl-CoA + FAD => Pent-2-enoyl-CoA + FADH2 | peroxisome | 1.3.99.3 | 191914 | -
Enoyl-CoA hydratase | Pent-2-enoyl-CoA + H2O => 3-hydroxypentanoyl-CoA | peroxisome | 4.2.1.17 | - | -
3-hydroxyacyl-CoA dehydrogenase | 3-hydroxypentanoyl-CoA + NAD+ => 3-oxopentanoyl-CoA + NADH | peroxisome | 1.1.1.35 | 191914 | -
3-ketoacyl-CoA thiolase | 3-oxopentanoyl-CoA + CoA => Acetyl coenzyme A + Propanoyl-CoA | peroxisome | 2.3.1.16 | - | -
Carnitine O-acetyltransferase | Carnitine + Propanoyl-CoA <=> Propanoyl-carnitine + CoA | peroxisome | 2.3.1.7 | - | -
Carnitine O-acetyltransferase | Dodecanoyl-CoA + Carnitine <=> Dodecanoyl-carnitine + CoA | peroxisome | 2.3.1.7 | - | -
Carnitine O-acetyltransferase | Tetradecanoyl-CoA + Carnitine <=> Tetradecanoyl-carnitine + CoA | peroxisome | 2.3.1.7 | - | -
Carnitine O-acetyltransferase | Tetradecenoyl-CoA + Carnitine <=> Tetradecenoyl-carnitine + CoA | peroxisome | 2.3.1.7 | - | -
Carnitine O-acetyltransferase | Hexadecanoyl-CoA + Carnitine <=> Hexadecanoyl-carnitine + CoA | peroxisome | 2.3.1.7 | - | -
Carnitine O-acetyltransferase | Hexadecenoyl-CoA + Carnitine <=> Hexadecenoyl-carnitine + CoA | peroxisome | 2.3.1.7 | - | -
Carnitine O-acetyltransferase | Hexadecadienoyl-CoA + Carnitine <=> Hexadecadienoyl-carnitine + CoA | peroxisome | 2.3.1.7 | - | -
Carnitine O-acetyltransferase | Octadecanoyl-CoA + Carnitine <=> Octadecanoyl-carnitine + CoA | peroxisome | 2.3.1.7 | - | -
Carnitine O-acetyltransferase | Octadecenoyl-CoA + Carnitine <=> Octadecenoyl-carnitine + CoA | peroxisome | 2.3.1.7 | - | -
Carnitine O-acetyltransferase | Octadecadienoyl-CoA + Carnitine <=> Octadecadienoyl-carnitine + CoA | peroxisome | 2.3.1.7 | - | -